Tryptophan metabolism in Achromobacter insuavis
Subsystem of unknown_taxon_SEED_model (opencobra/COBRA.papers), a genome-scale metabolic model of Achromobacter insuavis. It holds 6 reactions and 8 genes.
The model file names no subsystems; reactions are grouped by the subsystem or pathway that their identifiers have in BiGG, VMH, KEGG or MetaCyc, so a group may be only a fragment of its pathway.

1. 3-Hydroxy-L-kynurenine hydrolase, EC 3.7.1.3
   H2O + 3-Hydroxy-L-kynurenine -> L-Alanine + H+ + 3-Hydroxyanthranilate  (cytosol_0)
   Genes: Achromobacter_insuavis_AXX_A__.RAST.CDS.948

2. 3-Hydroxyanthranilate:oxygen 3,4-oxidoreductase (decyclizing), EC 1.13.11.6
   O2 + 3-Hydroxyanthranilate -> H+ + 2-Amino-3-carboxymuconate semialdehyde  (cytosol_0)
   Genes: Achromobacter_insuavis_AXX_A__.RAST.CDS.1271

3. rxn02989
   2-Amino-3-carboxymuconate semialdehyde -> H2O + Quinolinate  (cytosol_0)
   Genes: Achromobacter_insuavis_AXX_A__.RAST.CDS.1271

4. Indole-3-acetamide amidohydrolase, EC 3.5.1.4
   H2O + Indole-3-acetamide -> NH3 + Indoleacetate  (cytosol_0)
   Genes: (Achromobacter_insuavis_AXX_A__.RAST.CDS.4626 or Achromobacter_insuavis_AXX_A__.RAST.CDS.421 or Achromobacter_insuavis_AXX_A__.RAST.CDS.1669) or Achromobacter_insuavis_AXX_A__.RAST.CDS.2654

5. L-tryptophan:oxygen 2,3-oxidoreductase (decyclizing), EC 1.13.11.11, 1.13.11.52
   O2 + L-Tryptophan -> N-Formylkynurenine  (cytosol_0)
   Genes: Achromobacter_insuavis_AXX_A__.RAST.CDS.3719

6. N-Formyl-L-kynurenine amidohydrolase, EC 3.5.1.9
   H2O + N-Formylkynurenine <-> Formate + H+ + L-Kynurenine  (cytosol_0)
   Genes: Achromobacter_insuavis_AXX_A__.RAST.CDS.3721